Oxidative phosphorylation in Homo sapiens
Subsystem of MDMAMB_231 (SysBioChalmers/EnzymeConstrained_humanModels), a genome-scale metabolic model of Homo sapiens. It holds 9 reactions and 100 genes.

1. HMR_3975, EC 3.6.1.1
   H2O + PPi => H+ + 2 Pi  (endoplasmic reticulum)
   Genes: LHPP or PPA2 or PRUNE1 or PPA1
   Evidence: PMID 10542310, 16300924

2. HMR_3977, EC 3.6.1.1
   H2O + PPi => H+ + 2 Pi  (cytosol)
   Genes: LHPP or PPA2 or PRUNE1 or PPA1
   Evidence: PMID 10542310, 16300924

3. HMR_3979, EC 3.6.1.1
   H2O + PPi => H+ + 2 Pi  (peroxisome)
   Genes: LHPP or PPA2 or PRUNE1 or PPA1
   Evidence: PMID 10542310, 16300924

4. HMR_6911, EC 1.5.5.1
   FADH2 + ubiquinone <=> FAD + ubiquinol  (mitochondria)
   Genes: ETFB or ETFA or SDHC or ETFDH

5. HMR_6912, EC 3.6.1.1
   H2O + PPi => H+ + 2 Pi  (mitochondria)
   Genes: LHPP or PPA2 or PRUNE1 or PPA1
   Evidence: PMID 10542310, 16300924

6. HMR_6916, EC 3.6.1.3, 3.6.1.5, 3.6.3.1, 3.6.3.10, 3.6.3.14, 3.6.3.8, 3.6.3.9, 3.6.4.3, 3.6.4.4, 3.6.4.6, 3.6.4.12, 3.6.4.13
   ADP [mitochondria] + Pi [mitochondria] + 3 H+ [inner mitochondria] => ATP [mitochondria] + 2 H+ [mitochondria] + H2O [mitochondria]
   Genes: ATP5F1D and ATP5F1B and ATP5PB and ATP5F1E and ATP5MC2 and ATP5F1A and ATP5MC3 and ATP5PF and ATP5MJ and ATP5MC1 and ATP5F1C and ATP5MG and ATP5PD and ATP5ME and ATP5MK and MT-ATP6 and MT-ATP8 and ATP5MF and ATP5PO
   Evidence: PMID 2687158

7. HMR_6921, EC 1.6.5.3
   5 H+ [mitochondria] + NADH [mitochondria] + ubiquinone [mitochondria] => NAD+ [mitochondria] + ubiquinol [mitochondria] + 4 H+ [inner mitochondria]
   Genes: NDUFAB1 and NDUFS1 and NDUFB4 and NDUFB2 and NDUFB7 and NDUFC1 and NDUFS8 and NDUFS7 and NDUFB3 and NDUFA8 and NDUFA1 and NDUFA5 and NDUFA10 and NDUFA2 and NDUFB5 and NDUFA9 and NDUFB10 and NDUFS6 and NDUFB11 and NDUFB9 and NDUFC2 and NDUFS2 and NDUFV3 and NDUFS4 and NDUFB6 and NDUFB8 and NDUFV1 and NDUFS5 and NDUFA3 and NDUFA11 and NDUFV2 and NDUFB1 and NDUFA12 and NDUFA6 and NDUFA13 and COXFA4 and MT-ND6 and MT-ND2 and MT-ND5 and MT-ND3 and MT-ND4 and MT-ND1 and MT-ND4L and NDUFS3
   Evidence: PMID 8443209

8. HMR_6918, EC 1.10.2.2
   2 ferricytochrome C [mitochondria] + 2 H+ [mitochondria] + ubiquinol [mitochondria] => 2 ferrocytochrome C [mitochondria] + ubiquinone [mitochondria] + 4 H+ [inner mitochondria]
   Genes: UQCRC1 and UQCR11 and UQCRC2 and UQCRB and UQCRQ and UQCRFS1 and UQCRH and CYC1 and UQCR10 and MT-CYB
   Evidence: PMID 459885

9. CYOOm3i
   4 ferrocytochrome C [mitochondria] + 7.92 H+ [mitochondria] + O2 [mitochondria] => 4 ferricytochrome C [mitochondria] + 1.96 H2O [mitochondria] + 0.02 O2- [mitochondria] + 4 H+ [inner mitochondria]
   Genes: COX6A1 and COX7A2 and COX6B1 and COX7C and COX4I2 and COX4I1 and COX7B and COX5B and COX6A2 and COX6B2 and COX7A1 and COX6C and COX7B2 and COX8A and COX5A and COX8C and MT-CO2 and MT-CO1 and MT-CO3